One subsystem of Lactobacillus casei strain 867_LCAS (Tjmoutinho/Lactobacillus), a genome-scale metabolic model of Lacticaseibacillus casei: 3 reactions and 5 genes.
The model file names no subsystems; reactions are grouped by the subsystem or pathway that their identifiers have in BiGG, VMH, KEGG or MetaCyc, so a group may be only a fragment of its pathway.

- ATP + Acetate <=> ADP + Acetylphosphate in the cytosol. ATP:acetate phosphotransferase (EC 2.7.2.1, 2.7.2.15), encoded by 1582__SBML_DOT#SBML_DOT__peg_._2666 or 1582__SBML_DOT#SBML_DOT__peg_._2824.
- Phosphate + Acetyl-CoA <=> CoA + Acetylphosphate in the cytosol. acetyl-CoA:phosphate acetyltransferase (EC 2.3.1.8), encoded by 1582__SBML_DOT#SBML_DOT__peg_._2218.
- L-Arginine + Taurine <=> Ornithine + Taurocyamine in the cytosol. L-arginine:taurine amidinotransferase (EC 2.1.4.1), encoded by 1582__SBML_DOT#SBML_DOT__peg_._1156 or 1582__SBML_DOT#SBML_DOT__peg_._1166.

Subsystem: Taurine and hypotaurine metabolism